Pentose phosphate pathway in an organism or community that the file does not name
Subsystem of L2CBR_iJR904.glc.xml.l3fbc (SystemsBioinformatics/cbmpy), a genome-scale metabolic model of an organism or community that the file does not name. It holds 10 reactions.
The model file names no subsystems; reactions are grouped by the subsystem or pathway that their identifiers have in BiGG, VMH, KEGG or MetaCyc, so a group may be only a fragment of its pathway.

- alpha-D-Ribose 5-phosphate <-> D-Ribulose 5-phosphate in the cytosol. ribose-5-phosphate isomerase (EC 5.3.1.6), no gene assigned.
- D-Ribulose 5-phosphate <-> D-Xylulose 5-phosphate in the cytosol. ribulose 5-phosphate 3-epimerase (EC 5.1.3.1), no gene assigned.
- alpha-D-Ribose 5-phosphate + D-Xylulose 5-phosphate <-> Glyceraldehyde 3-phosphate + Sedoheptulose 7-phosphate in the cytosol. transketolase (EC 2.2.1.1), no gene assigned.
- Glyceraldehyde 3-phosphate + Sedoheptulose 7-phosphate <-> D-Erythrose 4-phosphate + D-Fructose 6-phosphate in the cytosol. transaldolase (EC 2.2.1.2), no gene assigned.
- D-Erythrose 4-phosphate + D-Xylulose 5-phosphate <-> D-Fructose 6-phosphate + Glyceraldehyde 3-phosphate in the cytosol. transketolase (EC 2.2.1.1), no gene assigned.
- D-Glucose 6-phosphate + NADP+ <-> 6-phospho-D-glucono-1,5-lactone + H+ + NADPH in the cytosol. glucose 6-phosphate dehydrogenase (EC 1.1.1.363, 1.1.1.49), no gene assigned.
- 6-phospho-D-glucono-1,5-lactone + H2O -> 6-Phospho-D-gluconate + H+ in the cytosol. _6-phosphogluconolactonase (EC 3.1.1.31), no gene assigned.
- 6-Phospho-D-gluconate -> 2-Dehydro-3-deoxy-D-gluconate 6-phosphate + H2O in the cytosol. _6-phosphogluconate dehydratase (EC 4.2.1.12), no gene assigned.
- 2-Dehydro-3-deoxy-D-gluconate 6-phosphate -> Glyceraldehyde 3-phosphate + Pyruvate in the cytosol. _2-dehydro-3-deoxy-phosphogluconate aldolase (EC 4.1.2.14, 4.1.2.55), no gene assigned.
- 6-Phospho-D-gluconate + NADP+ -> CO2 + NADPH + D-Ribulose 5-phosphate in the cytosol. phosphogluconate dehydrogenase (EC 1.1.1.351, 1.1.1.44), no gene assigned.